quinate degradation I in Pseudomonas putida KT2440
Subsystem of Generated from BioCyc Pathway/Genome Database (SystemsBioinformatics/pub-data), a genome-scale metabolic model of Pseudomonas putida KT2440. It holds 5 reactions and 1 gene.

reaction | equation | compartment | EC | gene rule | PMID
_1.1.99.25-RXN-QUINATE/UBIQUINONE-8//DEHYDROQUINATE/CPD-9956.46.: 1.1.99.25-RXN-QUINATE/UBIQUINONE-8//DEHYDROQUINATE/CPD-9956.46. | L-quinate + ubiquinone-8 → 3-dehydroquinate + ubiquinol-8 | CCO-CYTOSOL | 1.1.5.8 | PP_3569 | -
_1.1.99.25-RXN-QUINATE/UBIQUINONE-6//DEHYDROQUINATE/UBIQUINOL-30.50.: 1.1.99.25-RXN-QUINATE/UBIQUINONE-6//DEHYDROQUINATE/UBIQUINOL-30.50. | L-quinate + ubiquinone-6 → 3-dehydroquinate + ubiquinol-6 | CCO-CYTOSOL | 1.1.5.8 | PP_3569 | -
_1.1.99.25-RXN-QUINATE/CPD-9612//DEHYDROQUINATE/CPD-15301.43.: 1.1.99.25-RXN-QUINATE/CPD-9612//DEHYDROQUINATE/CPD-15301.43. | L-quinate + caldariellaquinone → caldariellaquinol + 3-dehydroquinate | CCO-CYTOSOL | 1.1.5.8 | PP_3569 | -
_1.1.99.25-RXN-QUINATE/CPD-15153//DEHYDROQUINATE/OCTAPRENYL-METHYL-METHOXY-BENZQ.66.: 1.1.99.25-RXN-QUINATE/CPD-15153//DEHYDROQUINATE/OCTAPRENYL-METHYL-METHOXY-BENZQ.66. | L-quinate + 3-methyl-6-methoxy-2-octaprenyl-1,4-benzoquinone → 6-methoxy-3-methyl-2-all-trans-octaprenyl-1,4-benzoquinol + 3-dehydroquinate | CCO-CYTOSOL | 1.1.5.8 | PP_3569 | -
_1.1.99.25-RXN-QUINATE/CPD-15152//DEHYDROQUINATE/OCTAPRENYL-METHOXY-BENZOQUINONE.66.: 1.1.99.25-RXN-QUINATE/CPD-15152//DEHYDROQUINATE/OCTAPRENYL-METHOXY-BENZOQUINONE.66. | L-quinate + 6-methoxy-2-all-trans-octaprenyl-1,4-benzoquinone → 2-methoxy-6-all trans-octaprenyl-1,4-benzoquinol + 3-dehydroquinate | CCO-CYTOSOL | 1.1.5.8 | PP_3569 | -